N-Glycan biosynthesis in an organism or community that the file does not name
Subsystem of Skeletal Muscle ['T3(81363)'] (ACabbia/tissueModels-distance), a genome-scale metabolic model of an organism or community that the file does not name. It holds 48 reactions and 18 genes.
The model file names no subsystems; reactions are grouped by the subsystem or pathway that their identifiers have in BiGG, VMH, KEGG or MetaCyc, so a group may be only a fragment of its pathway.

1. GDPmannose:chitobiosyldiphosphodolichol beta-D-mannosyltransferase (uterus)
   N,N'-diacetylchitobiosyldiphosphodolichol + GDP-alpha-D-mannose(2-) → GDP(3-) + proton + beta-D-mannosyldiacetylchitobiosyldiphosphodolichol  (cytoplasm)

2. Glycolipid 1,3-alpha-D-mannosyltransferase (uterus)
   GDP-alpha-D-mannose(2-) + beta-D-mannosyldiacetylchitobiosyldiphosphodolichol → GDP(3-) + proton + alpha-D-mannosyl-beta-D-mannosyldiacetylchitobiosyldiphosphodolichol  (cytoplasm)

3. Glycolipid 1,6-alpha-D-mannosyltransferase (uterus)
   GDP-alpha-D-mannose(2-) + alpha-D-mannosyl-beta-D-mannosyldiacetylchitobiosyldiphosphodolichol → GDP(3-) + proton + (alpha-D-mannosyl)2-beta-D-mannosyldiacetylchitobiosyldiphosphodolichol  (cytoplasm)

4. Glycolipid 1,2-alpha-D-mannosyltransferase (uterus)
   GDP-alpha-D-mannose(2-) + (alpha-D-mannosyl)2-beta-D-mannosyldiacetylchitobiosyldiphosphodolichol → GDP(3-) + proton + (alpha-D-mannosyl)(3)-beta-D-mannosyldiacetylchitobiosyldiphosphodolichol  (cytoplasm)

5. Glycolipid 1,2-alpha-D-mannosyltransferase (uterus)
   GDP-alpha-D-mannose(2-) + (alpha-D-mannosyl)(3)-beta-D-mannosyldiacetylchitobiosyldiphosphodolichol → GDP(3-) + proton + (alpha-D-mannosyl)(4)-beta-D-mannosyldiacetylchitobiosyldiphosphodolichol  (cytoplasm)

6. m4mpdol flippase
   (alpha-D-mannosyl)(4)-beta-D-mannosyldiacetylchitobiosyldiphosphodolichol [cytoplasm] → (alpha-D-mannosyl)(4)-beta-D-mannosyldiacetylchitobiosyldiphosphodolichol [endoplasmic reticulum]

7. dolichyl-phosphate-mannose-glycolipid alpha-mannosyltransferase (uterus)
   dolichyl D-mannosyl phosphate + (alpha-D-mannosyl)(4)-beta-D-mannosyldiacetylchitobiosyldiphosphodolichol → dolichyl phosphate(2-) + 2 proton + (alpha-D-mannosyl)(5)-beta-D-mannosyldiacetylchitobiosyldiphosphodolichol  (endoplasmic reticulum)

8. dolichol phosphate flippase (uterus)
   dolichyl phosphate(2-) [endoplasmic reticulum] → dolichyl phosphate(2-) [cytoplasm]

9. Dolichyl-phosphate D-mannosyltransferase (uterus)
   dolichyl phosphate(2-) + GDP-alpha-D-mannose(2-) + proton → dolichyl D-mannosyl phosphate + GDP(3-)  (cytoplasm)

10. dolichol-phosphate mannose flippase (liver)
   dolichyl D-mannosyl phosphate [cytoplasm] → dolichyl D-mannosyl phosphate [endoplasmic reticulum]

11. dolichyl-phosphate-mannose-glycolipid alpha-mannosyltransferase (uterus)
   dolichyl D-mannosyl phosphate + (alpha-D-mannosyl)(5)-beta-D-mannosyldiacetylchitobiosyldiphosphodolichol → dolichyl phosphate(2-) + 2 proton + (alpha-D-mannosyl)(6)-beta-D-mannosyldiacetylchitobiosyldiphosphodolichol  (endoplasmic reticulum)

12. dolichyl-phosphate-mannose-glycolipid alpha-mannosyltransferase (uterus)
   dolichyl D-mannosyl phosphate + (alpha-D-mannosyl)(6)-beta-D-mannosyldiacetylchitobiosyldiphosphodolichol → dolichyl phosphate(2-) + 2 proton + (alpha-D-mannosyl)(7)-beta-D-mannosyldiacetylchitobiosyldiphosphodolichol  (endoplasmic reticulum)

13. dolichyl-phosphate-mannose-glycolipid alpha-mannosyltransferase (uterus)
   dolichyl D-mannosyl phosphate + (alpha-D-mannosyl)(7)-beta-D-mannosyldiacetylchitobiosyldiphosphodolichol → dolichyl phosphate(2-) + 2 proton + (alpha-D-mannosyl)(8)-beta-D-mannosyldiacetylchitobiosyldiphosphodolichol  (endoplasmic reticulum)

14. dolichyl-phosphate-glucose-glycolipid alpha-glucosyltransferase (uterus)
   dolichyl beta-D-glucosyl phosphate + (alpha-D-mannosyl)(8)-beta-D-mannosyldiacetylchitobiosyldiphosphodolichol → dolichyl phosphate(2-) + alpha-D-Glucosyl-(alpha-D-mannosyl)8-beta-D-mannosyl-diacetylchitobiosyldiphosphodolichol + 2 proton  (endoplasmic reticulum)

15. dolichyl-phosphate-glucose-glycolipid alpha-glucosyltransferase (uterus)
   dolichyl beta-D-glucosyl phosphate + alpha-D-Glucosyl-(alpha-D-mannosyl)8-beta-D-mannosyl-diacetylchitobiosyldiphosphodolichol → dolichyl phosphate(2-) + (alpha-D-Glucosyl)2-(alpha-D-mannosyl)8-beta-D-mannosyl-diacetylchitobiosyldiphosphodolichol + 2 proton  (endoplasmic reticulum)

16. dolichyl-phosphate-glucose-glycolipid alpha-glucosyltransferase (uterus)
   dolichyl beta-D-glucosyl phosphate + (alpha-D-Glucosyl)2-(alpha-D-mannosyl)8-beta-D-mannosyl-diacetylchitobiosyldiphosphodolichol → dolichyl phosphate(2-) + (alpha-D-Glucosyl)3-(alpha-D-mannosyl)8-beta-D-mannosyl-diacetylchitobiosyldiphosphodolichol + 2 proton  (endoplasmic reticulum)

17. Dolichyl-diphosphooligosaccharide:protein-L-asparagine oligopolysaccharidotransferase (uterus)
   protein-linked asparagine residue (N-glycosylation site) + (alpha-D-Glucosyl)3-(alpha-D-mannosyl)8-beta-D-mannosyl-diacetylchitobiosyldiphosphodolichol → dolichyl diphosphate + (alpha-D-Glucosyl)3-(alpha-D-mannosyl)8-beta-D-mannosyl-diacetylchitobiosyl-L-asparagine (protein)  (endoplasmic reticulum)

18. Dolichyl-diphosphate phosphohydrolase, human (uterus)
   dolichyl diphosphate + water → dolichyl phosphate(2-) + 4 proton + hydrogenphosphate  (endoplasmic reticulum)

19. mannosyl-oligosaccharide glucosidase, endoplasmic reticulum
   (alpha-D-Glucosyl)3-(alpha-D-mannosyl)8-beta-D-mannosyl-diacetylchitobiosyl-L-asparagine (protein) + water → (alpha-D-Glucosyl)2-(alpha-D-mannosyl)8-beta-D-mannosyl-diacetylchitobiosyl-L-asparagine (protein) + D-glucopyranose  (endoplasmic reticulum)
   Genes: HGNC:24862

20. mannosyl-oligosaccharide glucosidase, endoplasmic reticulum
   (alpha-D-Glucosyl)2-(alpha-D-mannosyl)8-beta-D-mannosyl-diacetylchitobiosyl-L-asparagine (protein) + water → (alpha-D-Glucosyl)-(alpha-D-mannosyl)8-beta-D-mannosyl-diacetylchitobiosyl-L-asparagine (protein) + D-glucopyranose  (endoplasmic reticulum)
   Genes: HGNC:4138 and HGNC:941

21. mannosyl-oligosaccharide glucosidase, endoplasmic reticulum
   (alpha-D-Glucosyl)-(alpha-D-mannosyl)8-beta-D-mannosyl-diacetylchitobiosyl-L-asparagine (protein) + water → D-glucopyranose + (alpha-D-mannosyl)8-beta-D-mannosyl-diacetylchitobiosyl-L-asparagine (protein)  (endoplasmic reticulum)
   Genes: HGNC:4138 and HGNC:941

22. mannosyl-oligosaccharide 1,2-alpha-mannosidase, endoplasmic reticulum
   water + (alpha-D-mannosyl)8-beta-D-mannosyl-diacetylchitobiosyl-L-asparagine (protein) → (alpha-D-mannosyl)7-beta-D-mannosyl-diacetylchitobiosyl-L-asparagine, isoform B (protein) + D-mannose  (endoplasmic reticulum)
   Genes: HGNC:6823

23. m7masnB transport from endoplasmic reticulum to Golgi apparatus
   (alpha-D-mannosyl)7-beta-D-mannosyl-diacetylchitobiosyl-L-asparagine, isoform B (protein) [endoplasmic reticulum] → (alpha-D-mannosyl)7-beta-D-mannosyl-diacetylchitobiosyl-L-asparagine, isoform B (protein) [Golgi apparatus]

24. mannosyl-oligosaccharide 1,2-alpha-mannosidase, Golgi apparatus
   water + (alpha-D-mannosyl)7-beta-D-mannosyl-diacetylchitobiosyl-L-asparagine, isoform B (protein) → (alpha-D-mannosyl)6-beta-D-mannosyl-diacetylchitobiosyl-L-asparagine (protein) + D-mannose  (Golgi apparatus)
   Genes: HGNC:19080 or HGNC:6821 or HGNC:6822

25. mannosyl-oligosaccharide 1,2-alpha-mannosidase, Golgi apparatus
   water + (alpha-D-mannosyl)6-beta-D-mannosyl-diacetylchitobiosyl-L-asparagine (protein) → (alpha-D-mannosyl)5-beta-D-mannosyl-diacetylchitobiosyl-L-asparagine (protein) + D-mannose  (Golgi apparatus)
   Genes: HGNC:19080 or HGNC:6821 or HGNC:6822

26. mannosyl-oligosaccharide 1,2-alpha-mannosidase, Golgi apparatus
   water + (alpha-D-mannosyl)5-beta-D-mannosyl-diacetylchitobiosyl-L-asparagine (protein) → (alpha-D-mannosyl)4-beta-D-mannosyl-diacetylchitobiosyl-L-asparagine (protein) + D-mannose  (Golgi apparatus)
   Genes: HGNC:19080 or HGNC:6821 or HGNC:6822

27. alpha-1,3-mannosyl-glycoprotein 2-beta-N-acetylglucosaminyltransferase
   (alpha-D-mannosyl)4-beta-D-mannosyl-diacetylchitobiosyl-L-asparagine (protein) + UDP-N-acetyl-alpha-D-glucosamine(2-) → proton + (N-acetyl-D-glucosaminyl-(alpha-D-mannosyl)4-beta-D-mannosyl-diacetylchitobiosyl)-L-asparagine (protein) + UDP(3-)  (Golgi apparatus)
   Genes: HGNC:7044

28. mannosyl-oligosaccharide 1,3-1,6-alpha-mannosidase
   2 water + (N-acetyl-D-glucosaminyl-(alpha-D-mannosyl)4-beta-D-mannosyl-diacetylchitobiosyl)-L-asparagine (protein) → 2 D-mannose + (N-acetyl-D-glucosaminyl-(alpha-D-mannosyl)2-beta-D-mannosyl-diacetylchitobiosyl)-L-asparagine (protein)  (Golgi apparatus)
   Genes: HGNC:6824 or HGNC:6825

29. alpha-1,6-mannosyl-glycoprotein 2-beta-N-acetylglucosaminyltransferase
   (N-acetyl-D-glucosaminyl-(alpha-D-mannosyl)2-beta-D-mannosyl-diacetylchitobiosyl)-L-asparagine (protein) + UDP-N-acetyl-alpha-D-glucosamine(2-) → proton + ((N-acetyl-D-glucosaminyl)2-(alpha-D-mannosyl)2-beta-D-mannosyl-diacetylchitobiosyl)-L-asparagine (protein) + UDP(3-)  (Golgi apparatus)
   Genes: HGNC:7045

30. glycoprotein 6-alpha-L-fucosyltransferase
   GDP-L-fucose(2-) + water + ((N-acetyl-D-glucosaminyl)2-(alpha-D-mannosyl)2-beta-D-mannosyl-diacetylchitobiosyl)-L-asparagine (protein) → N(4)-{N-acetyl-beta-D-glucosaminyl-(1->2)-alpha-D-mannosyl-(1->3)-[N-acetyl-beta-D-glucosaminyl-(1->2)-alpha-D-mannosyl-(1->6)]-beta-D-mannosyl-(1->4)-N-acetyl-beta-D-glucosaminyl-(1->4)-[alpha-L-fucosyl-(1->6)]-N-acetyl-beta-D-glucosaminyl}-L-asparagine + GDP(3-) + proton  (Golgi apparatus)
   Genes: HGNC:4019

31. beta-N-acetylglucosaminylglycopeptide beta-1,4-galactosyltransferase
   N(4)-{N-acetyl-beta-D-glucosaminyl-(1->2)-alpha-D-mannosyl-(1->3)-[N-acetyl-beta-D-glucosaminyl-(1->2)-alpha-D-mannosyl-(1->6)]-beta-D-mannosyl-(1->4)-N-acetyl-beta-D-glucosaminyl-(1->4)-[alpha-L-fucosyl-(1->6)]-N-acetyl-beta-D-glucosaminyl}-L-asparagine + 2 UDP-D-galactose(2-) → water + 2 proton + {[galactosyl-(1,4)-N-Acetyl-glucosaminyl-(1,2)-mannosyl-(1,3)-],[N-acetyl-glucosaminyl-(1,2)-mannosyl-(1,6)-]mannosyl-(1,4)-N-acetyl-glucosaminyl-(1,4)-[fucosyl-(1,6)]-N-acetyl-glucosaminyl}asparagine + 2 UDP(3-)  (Golgi apparatus)
   Genes: HGNC:924 or HGNC:925 or HGNC:926 or HGNC:928

32. beta-galactoside alpha-2,6-sialyltransferase
   2 CMP-N-acetyl-beta-neuraminate(2-) + {[galactosyl-(1,4)-N-Acetyl-glucosaminyl-(1,2)-mannosyl-(1,3)-],[N-acetyl-glucosaminyl-(1,2)-mannosyl-(1,6)-]mannosyl-(1,4)-N-acetyl-glucosaminyl-(1,4)-[fucosyl-(1,6)]-N-acetyl-glucosaminyl}asparagine → 2 CMP(2-) + 2 proton + PA6  (Golgi apparatus)
   Genes: HGNC:10860

33. beta-1,4-mannosyl-glycoprotein 4-beta-N-acetylglucosaminyltransferase
   ((N-acetyl-D-glucosaminyl)2-(alpha-D-mannosyl)2-beta-D-mannosyl-diacetylchitobiosyl)-L-asparagine (protein) + UDP-N-acetyl-alpha-D-glucosamine(2-) → proton + N-Acetyl-beta-D-glucosaminyl-1,2-alpha-D-mannosyl-1,3-(N-acetyl-beta-D-glucosaminyl-1,2-alpha-D-mannosyl-1,6)-(N-acetyl-beta-D-glucosaminyl-1,4)-beta-D-mannosyl-1,4-N-acetyl-beta-D-glucosaminyl-R + UDP(3-)  (Golgi apparatus)
   Genes: HGNC:7046

34. mannosyl-oligosaccharide 1,2-alpha-mannosidase, Golgi apparatus
   water + (alpha-D-mannosyl)7-beta-D-mannosyl-diacetylchitobiosyl-L-asparagine, isoform B (protein) → (alpha-D-mannosyl)6-beta-D-mannosyl-diacetylchitobiosyl-L-asparagine (protein) + D-mannose  (Golgi apparatus)
   Genes: HGNC:19080 or HGNC:6821 or HGNC:6822

35. mannosyl-oligosaccharide 1,2-alpha-mannosidase, Golgi apparatus
   water + (alpha-D-mannosyl)6-beta-D-mannosyl-diacetylchitobiosyl-L-asparagine (protein) → (alpha-D-mannosyl)5-beta-D-mannosyl-diacetylchitobiosyl-L-asparagine (protein) + D-mannose  (Golgi apparatus)
   Genes: HGNC:19080 or HGNC:6821 or HGNC:6822

36. mannosyl-oligosaccharide 1,2-alpha-mannosidase, Golgi apparatus
   water + (alpha-D-mannosyl)5-beta-D-mannosyl-diacetylchitobiosyl-L-asparagine (protein) → (alpha-D-mannosyl)4-beta-D-mannosyl-diacetylchitobiosyl-L-asparagine (protein) + D-mannose  (Golgi apparatus)
   Genes: HGNC:19080 or HGNC:6821 or HGNC:6822

37. m8masn transport from ER to Golgi apparatus
   (alpha-D-mannosyl)8-beta-D-mannosyl-diacetylchitobiosyl-L-asparagine (protein) [endoplasmic reticulum] → (alpha-D-mannosyl)8-beta-D-mannosyl-diacetylchitobiosyl-L-asparagine (protein) [Golgi apparatus]

38. mannosyl-oligosaccharide 1,2-alpha-mannosidase, Golgi apparatus
   water + (alpha-D-mannosyl)8-beta-D-mannosyl-diacetylchitobiosyl-L-asparagine (protein) → (alpha-D-mannosyl)7-beta-D-mannosyl-diacetylchitobiosyl-L-asparagine, isoform A (protein) + D-mannose  (Golgi apparatus)
   Genes: HGNC:19080 or HGNC:6821 or HGNC:6822

39. mannosyl-oligosaccharide 1,2-alpha-mannosidase, Golgi apparatus
   water + (alpha-D-mannosyl)7-beta-D-mannosyl-diacetylchitobiosyl-L-asparagine, isoform A (protein) → (alpha-D-mannosyl)6-beta-D-mannosyl-diacetylchitobiosyl-L-asparagine (protein) + D-mannose  (Golgi apparatus)
   Genes: HGNC:19080

40. mannosyl-oligosaccharide 1,2-alpha-mannosidase, Golgi apparatus
   water + (alpha-D-mannosyl)6-beta-D-mannosyl-diacetylchitobiosyl-L-asparagine (protein) → (alpha-D-mannosyl)5-beta-D-mannosyl-diacetylchitobiosyl-L-asparagine (protein) + D-mannose  (Golgi apparatus)
   Genes: HGNC:19080

41. mannosyl-oligosaccharide 1,2-alpha-mannosidase, Golgi apparatus
   water + (alpha-D-mannosyl)5-beta-D-mannosyl-diacetylchitobiosyl-L-asparagine (protein) → (alpha-D-mannosyl)4-beta-D-mannosyl-diacetylchitobiosyl-L-asparagine (protein) + D-mannose  (Golgi apparatus)
   Genes: HGNC:19080 or HGNC:6821 or HGNC:6822

42. mannosyl-oligosaccharide 1,2-alpha-mannosidase, Golgi apparatus
   water + (alpha-D-mannosyl)8-beta-D-mannosyl-diacetylchitobiosyl-L-asparagine (protein) → (alpha-D-mannosyl)7-beta-D-mannosyl-diacetylchitobiosyl-L-asparagine, isoform C (protein) + D-mannose  (Golgi apparatus)
   Genes: HGNC:19080 or HGNC:6821 or HGNC:6822

43. mannosyl-oligosaccharide 1,2-alpha-mannosidase, Golgi apparatus
   water + (alpha-D-mannosyl)7-beta-D-mannosyl-diacetylchitobiosyl-L-asparagine, isoform C (protein) → (alpha-D-mannosyl)6-beta-D-mannosyl-diacetylchitobiosyl-L-asparagine (protein) + D-mannose  (Golgi apparatus)
   Genes: HGNC:19080 or HGNC:6821 or HGNC:6822

44. mannosyl-oligosaccharide 1,2-alpha-mannosidase, Golgi apparatus
   water + (alpha-D-mannosyl)6-beta-D-mannosyl-diacetylchitobiosyl-L-asparagine (protein) → (alpha-D-mannosyl)5-beta-D-mannosyl-diacetylchitobiosyl-L-asparagine (protein) + D-mannose  (Golgi apparatus)
   Genes: HGNC:19080 or HGNC:6821 or HGNC:6822

45. UDP-GlcNAc:dolichol-phosphate GlcNAc phosphotransferase (uterus)
   dolichyl phosphate(2-) + 2 proton + UDP-N-acetyl-alpha-D-glucosamine(2-) → N-acetyl-D-glucosaminyldiphosphodolichol + UMP(2-)  (cytoplasm)

46. UDP-GlcNAc:N-acetyl-D-glucosaminyl diphosphodolichol N-acetyl-D-glucosaminyltransferase (uterus)
   N-acetyl-D-glucosaminyldiphosphodolichol + UDP-N-acetyl-alpha-D-glucosamine(2-) → N,N'-diacetylchitobiosyldiphosphodolichol + proton + UDP(3-)  (cytoplasm)

47. UDPglucose:dolichyl-phosphate beta-D-glucosyltransferase (uterus)
   dolichyl phosphate(2-) + proton + UDP-D-glucose(2-) → dolichyl beta-D-glucosyl phosphate + UDP(3-)  (cytoplasm)

48. Dolichyl beta-D-glucosyl phosphate flippase (liver)
   dolichyl beta-D-glucosyl phosphate [cytoplasm] → dolichyl beta-D-glucosyl phosphate [endoplasmic reticulum]

Genes: HGNC:4019, HGNC:924, HGNC:925, HGNC:926, HGNC:928, HGNC:6824, HGNC:6825, HGNC:7044, HGNC:7046, HGNC:7045, HGNC:24862, HGNC:4138, HGNC:941, HGNC:19080, HGNC:6821, HGNC:6822, HGNC:6823, HGNC:10860